One subsystem of KBase model GCF_000311765.1, a genome-scale metabolic model of Gluconobacter oxydans H24: 6 reactions and 12 genes.
The model file names no subsystems; reactions are grouped by the subsystem or pathway that their identifiers have in BiGG, VMH, KEGG or MetaCyc, so a group may be only a fragment of its pathway.

1. gamma-L-Glutamyl-L-cysteine:glycine ligase (ADP-forming), EC 6.3.2.3
   ATP + Glycine + gamma-Glutamylcysteine => ADP + Phosphate + GSH + H+  (cytosol)
   Genes: B932_RS00615

2. Glutathione:hydrogen-peroxide oxidoreductase, EC 1.11.1.9
   H2O2 + 2 GSH => 2 H2O + Oxidized glutathione  (cytosol)
   Genes: B932_RS00535

3. glutathione:NADP+ oxidoreductase, EC 1.6.4.2, 1.8.1.7
   NADP + 2 GSH <=> NADPH + H+ + Oxidized glutathione  (cytosol)
   Genes: B932_RS00710

4. glutathione gamma-glutamylaminopeptidase, EC 2.3.2.2, 3.4.19.13
   H2O + GSH <=> L-Glutamate + Cys-Gly  (cytosol)
   Genes: B932_RS02405 and B932_RS03045 and B932_RS03830

5. L-Glutamate:L-cysteine gamma-ligase (ADP-forming), EC 6.3.2.2
   ATP + L-Glutamate + L-Cysteine => ADP + Phosphate + H+ + gamma-Glutamylcysteine  (cytosol)
   Genes: B932_RS00020

6. L-cysteinylglycine dipeptidase, EC 3.4.11.1, 3.4.11.2, 3.4.11.23
   H2O + Cys-Gly <=> Glycine + L-Cysteine  (cytosol)
   Genes: (B932_RS03050 and B932_RS15160 and B932_RS03640) or B932_RS09805 or B932_RS00300

Subsystem: Glutathione metabolism